Pathway: Metabolic pathways - Companilactobacillus ginsenosidimutans (part 3 of 4)
KEGG pathway lgn01100
Organism: Companilactobacillus ginsenosidimutans (Prokaryotes > Bacteria > Bacilli > Companilactobacillus)
Projected from a reference pathway through KEGG orthologs, so not all of it need apply to this organism.

[Further reactions]
- (S)-3-Hydroxybutanoyl-CoA <=> Acetoacetyl-CoA. (S)-3-Hydroxybutanoyl-CoA + NAD+ <=> Acetoacetyl-CoA + NADH + H+ (R01975, EC 1.1.1.35). Catalysed by 3-hydroxyacyl-CoA dehydrogenase: ABM34_00430.
- Acetyl-CoA <=> Malonyl-CoA. ATP + Acetyl-CoA + HCO3- <=> ADP + Orthophosphate + Malonyl-CoA (R00742, EC 6.4.1.2). Catalysed by acetyl-CoA carboxylase, biotin carboxylase subunit: ABM34_08075; acetyl-CoA carboxylase biotin carboxyl carrier protein: ABM34_08080.
- 2-Hydroxymuconate <=> gamma-Oxalocrotonate (R03966, EC 5.3.2.6). Catalysed by 4-oxalocrotonate tautomerase: ABM34_02880.
- Acetaldehyde <=> Acetyl-CoA. Acetaldehyde + CoA + NAD+ <=> Acetyl-CoA + NADH + H+ (R00228, EC 1.2.1.10). Catalysed by acetaldehyde dehydrogenase / alcohol dehydrogenase: ABM34_12530.
- 2-Hydroxy-5-methyl-cis,cis-muconate <=> 2-Oxo-5-methyl-cis-muconate (R05389, EC 5.3.2.6). Catalysed by 4-oxalocrotonate tautomerase: ABM34_02880.
- Propanal <=> Propanoyl-CoA. Propanal + NAD+ + CoA <=> Propanoyl-CoA + NADH + H+ (R09097, EC 1.2.1.87). Catalysed by propionaldehyde dehydrogenase: ABM34_00615.
- Pyruvate <=> Phosphoenolpyruvate. ATP + Pyruvate + H2O <=> AMP + Phosphoenolpyruvate + Orthophosphate (R00199, EC 2.7.9.2). Catalysed by pyruvate, water dikinase: ABM34_06550.
- 2-Oxoglutarate <=> L-Glutamate. L-Glutamate + NADP+ + H2O <=> 2-Oxoglutarate + Ammonia + NADPH + H+ (R00248, EC 1.4.1.4). Catalysed by glutamate dehydrogenase (NADP+): ABM34_12625.
- 5'-Methylthioadenosine <=> 5-Methylthio-D-ribose. 5'-Methylthioadenosine + H2O <=> Adenine + 5-Methylthio-D-ribose (R01401, EC 3.2.2.9). Catalysed by adenosylhomocysteine nucleosidase: ABM34_01895.
- Pyruvate <=> (S)-2-Acetolactate. (S)-2-Acetolactate + CO2 <=> 2 Pyruvate (R00226, EC 2.2.1.6). Catalysed by acetolactate synthase I/II/III large subunit: ABM34_06365.
- 3-Methyl-2-oxobutanoic acid <=> L-Valine. L-Valine + 2-Oxoglutarate <=> 3-Methyl-2-oxobutanoic acid + L-Glutamate (R01214, EC 2.6.1.42). Catalysed by branched-chain amino acid aminotransferase: ABM34_10640.
- 2-Oxobutanoate <=> (S)-2-Aceto-2-hydroxybutanoate. Pyruvate + 2-Oxobutanoate <=> (S)-2-Aceto-2-hydroxybutanoate + CO2 (R08648, EC 2.2.1.6). Catalysed by acetolactate synthase I/II/III large subunit: ABM34_06365.
- (S)-3-Methyl-2-oxopentanoic acid <=> L-Isoleucine. L-Isoleucine + 2-Oxoglutarate <=> (S)-3-Methyl-2-oxopentanoic acid + L-Glutamate (R02199, EC 2.6.1.42). Catalysed by branched-chain amino acid aminotransferase: ABM34_10640.
- 5-Oxopentanoate <=> Glutarate. 5-Oxopentanoate + NAD+ + H2O <=> Glutarate + NADH + H+ (R02401, EC 1.2.1.20). Catalysed by succinate-semialdehyde dehydrogenase / glutarate-semialdehyde dehydrogenase: ABM34_09055.
- D-Glycerate <=> 2-Phospho-D-glycerate. D-Glycerate + ATP <=> 2-Phospho-D-glycerate + ADP (R08572, EC 2.7.1.165). Catalysed by glycerate 2-kinase: ABM34_07060, ABM34_09930.
- 2-Phosphoglycolate <=> Glycolate. 2-Phosphoglycolate + H2O <=> Glycolate + Orthophosphate (R01334, EC 3.1.3.18). Catalysed by phosphoglycolate phosphatase: ABM34_11125.
- Glycine <=> Ammonia. Glycine + Tetrahydrofolate + NAD+ <=> 5,10-Methylenetetrahydrofolate + Ammonia + CO2 + NADH + H+ (R01221, EC 1.4.1.27). Catalysed by dihydrolipoyl dehydrogenase: ABM34_01980.
- 3-Ketoglutaryl-[acp] methyl ester <=> 3-Hydroxyglutaryl-[acp] methyl ester. 3-Ketoglutaryl-[acp] methyl ester + NADPH + H+ <=> 3-Hydroxyglutaryl-[acp] methyl ester + NADP+ (R10116, EC 1.1.1.100). Catalysed by 3-oxoacyl-[acyl-carrier protein] reductase: ABM34_04050, ABM34_06285, ABM34_12080.
- 3-Ketopimeloyl-[acp] methyl ester <=> 3-Hydroxypimeloyl-[acp] methyl ester. 3-Ketopimeloyl-[acp] methyl ester + NADPH + H+ <=> 3-Hydroxypimeloyl-[acp] methyl ester + NADP+ (R10120, EC 1.1.1.100). Catalysed by 3-oxoacyl-[acyl-carrier protein] reductase: ABM34_04050, ABM34_06285, ABM34_12080.
- D-Ribulose 1-phosphate <=> Glycerone phosphate. D-Ribulose 1-phosphate <=> Glycerone phosphate + Glycolaldehyde (R12696, EC 4.1.2.17). Catalysed by L-fuculose-phosphate aldolase: ABM34_08345.
- Adenylyl-[sulfur-carrier protein] <=> Thiocarboxy-[sulfur-carrier protein]. [Enzyme]-S-sulfanylcysteine + Adenylyl-[sulfur-carrier protein] + Reduced acceptor <=> AMP + Thiocarboxy-[sulfur-carrier protein] + [Enzyme]-cysteine + Acceptor (R07461, EC 2.8.1.4). Catalysed by tRNA uracil 4-sulfurtransferase: ABM34_01755.
- 4-Amino-5-hydroxymethyl-2-methylpyrimidine diphosphate + 2-(2-Carboxy-4-methylthiazol-5-yl)ethyl phosphate <=> Thiamin monophosphate. 4-Amino-5-hydroxymethyl-2-methylpyrimidine diphosphate + 2-(2-Carboxy-4-methylthiazol-5-yl)ethyl phosphate <=> Thiamin monophosphate + Diphosphate + CO2 (R10712, EC 2.5.1.3). Catalysed by thiamine-phosphate pyrophosphorylase: ABM34_06220, ABM34_08530.
- 2-Methoxy-6-all-trans-polyprenyl-1,4-benzoquinol <=> 5-Methoxy-2-methyl-3-(all-trans-polyprenyl)benzene-1,4-diol. S-Adenosyl-L-methionine + 2-Methoxy-6-all-trans-polyprenyl-1,4-benzoquinol <=> S-Adenosyl-L-homocysteine + 5-Methoxy-2-methyl-3-(all-trans-polyprenyl)benzene-1,4-diol (R09737, EC 2.1.1.201). Catalysed by demethylmenaquinone methyltransferase / 2-methoxy-6-polyprenyl-1,4-benzoquinol methylase: ABM34_10725.
- D-Xylulose <=> D-Xylulose 5-phosphate. ATP + D-Xylulose <=> ADP + D-Xylulose 5-phosphate (R01639, EC 2.7.1.17). Catalysed by xylulokinase: ABM34_02185.
- 4-Methylbenzyl alcohol <=> p-Tolualdehyde. 4-Methylbenzyl alcohol + NAD+ <=> p-Tolualdehyde + NADH + H+ (R05282, EC 1.1.1.90). Catalysed by aryl-alcohol dehydrogenase: ABM34_02385, ABM34_07355.
- 2-Methylbenzyl alcohol <=> 2-Methylbenzaldehyde. 2-Methylbenzyl alcohol + NAD+ <=> 2-Methylbenzaldehyde + NADH + H+ (R05348, EC 1.1.1.90). Catalysed by aryl-alcohol dehydrogenase: ABM34_02385, ABM34_07355.
- 3-Methylbenzyl alcohol <=> 3-Methylbenzaldehyde. 3-Methylbenzyl alcohol + NAD+ <=> 3-Methylbenzaldehyde + NADH + H+ (R05347, EC 1.1.1.90). Catalysed by aryl-alcohol dehydrogenase: ABM34_02385, ABM34_07355.
- (3S)-3-Hydroxyadipyl-CoA <=> 3-Oxoadipyl-CoA. (3S)-3-Hydroxyadipyl-CoA + NAD+ <=> 3-Oxoadipyl-CoA + NADH + H+ (R06941, EC 1.1.1.35). Catalysed by 3-hydroxyacyl-CoA dehydrogenase: ABM34_00430.
- Coproporphyrin III <=> Fe-coproporphyrin III. Fe-coproporphyrin III + 2 H+ <=> Coproporphyrin III + Fe2+ (R11329, EC 4.99.1.9). Catalysed by protoporphyrin/coproporphyrin ferrochelatase: ABM34_09240.
- Nicotinate D-ribonucleotide <=> Deamino-NAD+. ATP + Nicotinate D-ribonucleotide <=> Diphosphate + Deamino-NAD+ (R03005, EC 2.7.7.18). Catalysed by nicotinate-nucleotide adenylyltransferase: nadD (ABM34_03705).
- Deamino-NAD+ <=> NAD+. ATP + Deamino-NAD+ + Ammonia <=> AMP + Diphosphate + NAD+ (R00189, EC 6.3.1.5). Catalysed by NAD+ synthase: ABM34_11360.
- L-Leucine <=> 4-Methyl-2-oxopentanoate. L-Leucine + 2-Oxoglutarate <=> 4-Methyl-2-oxopentanoate + L-Glutamate (R01090, EC 2.6.1.42). Catalysed by branched-chain amino acid aminotransferase: ABM34_10640.
- D-Fructose 6-phosphate <=> D-Mannose 6-phosphate. D-Mannose 6-phosphate <=> D-Fructose 6-phosphate (R00772, EC 5.3.1.8). Catalysed by mannose-6-phosphate isomerase: ABM34_04965.
- Anthraniloyl-CoA <=> 2-Methylquinolin-4-ol. Anthraniloyl-CoA + 2 Malonyl-CoA <=> 2-Methylquinolin-4-ol + 3 CO2 + 3 CoA (R12049, EC 2.3.1.-). Catalysed by acyl carrier protein: ABM34_03400.
- Indoleglycerol phosphate <=> Indole. Indoleglycerol phosphate <=> Indole + D-Glyceraldehyde 3-phosphate (R02340, EC 4.2.1.20). Catalysed by tryptophan synthase alpha chain: ABM34_10965; tryptophan synthase beta chain: ABM34_10970.
- 2-Dehydropantoate <=> (R)-Pantoate. (R)-Pantoate + NADP+ <=> 2-Dehydropantoate + NADPH + H+ (R02472, EC 1.1.1.169). Catalysed by 2-dehydropantoate 2-reductase: ABM34_04910, ABM34_10635.
- Nitric oxide <=> Nitrous oxide. 2 Nitric oxide + 2 Ferrocytochrome c + 2 H+ <=> Nitrous oxide + 2 Ferricytochrome c + H2O (R00294, EC 1.7.2.5). Catalysed by nitric oxide reductase subunit B: ABM34_06135.
- 5,10-Methylenetetrahydrofolate <=> 5-Methyltetrahydrofolate. 5-Methyltetrahydrofolate + NAD+ <=> 5,10-Methylenetetrahydrofolate + NADH + H+ (R07168, EC 1.5.1.54). Catalysed by methylenetetrahydrofolate reductase (NADH): ABM34_06420.
- 2-Oxo-3-hydroxy-4-phosphobutanoate <=> O-Phospho-4-hydroxy-L-threonine. O-Phospho-4-hydroxy-L-threonine + 2-Oxoglutarate <=> 2-Oxo-3-hydroxy-4-phosphobutanoate + L-Glutamate (R05085, EC 2.6.1.52). Catalysed by phosphoserine aminotransferase: ABM34_06880.
- Thiamin monophosphate <=> Thiamine. Thiamin monophosphate + H2O <=> Thiamine + Orthophosphate (R02135, EC 3.1.3.100). Catalysed by ribosome biogenesis GTPase / thiamine phosphate phosphatase: ABM34_03440.
- Thiamine <=> Thiamin diphosphate. ATP + Thiamine <=> AMP + Thiamin diphosphate (R00619, EC 2.7.6.2). Catalysed by thiamine pyrophosphokinase: ABM34_03430.
- Ammonia <=> L-Glutamine. ATP + L-Glutamate + Ammonia <=> ADP + Orthophosphate + L-Glutamine (R00253, EC 6.3.1.2). Catalysed by glutamine synthetase: ABM34_03925.
- L-Tyrosine <=> 3-(4-Hydroxyphenyl)pyruvate. L-Tyrosine + 2-Oxoglutarate <=> 3-(4-Hydroxyphenyl)pyruvate + L-Glutamate (R00734, EC 2.6.1.9). Catalysed by histidinol-phosphate aminotransferase: ABM34_11855.
- L-Ribulose 5-phosphate <=> D-Xylulose 5-phosphate (R05850, EC 5.1.3.4). Catalysed by L-ribulose-5-phosphate 4-epimerase: araD (ABM34_01040).
- Decaprenol phosphate + UDP-N-acetyl-D-glucosamine <=> GlcNAc-pyrophosphoryldecaprenol. UDP-N-acetyl-D-glucosamine + Decaprenol phosphate <=> UMP + GlcNAc-pyrophosphoryldecaprenol (R12075, EC 2.7.8.35). Catalysed by UDP-GlcNAc:undecaprenyl-phosphate/decaprenyl-phosphate GlcNAc-1-phosphate transferase: ABM34_12110.
- 1D-myo-Inositol 3-phosphate <=> myo-Inositol. 1D-myo-Inositol 3-phosphate + H2O <=> myo-Inositol + Orthophosphate (R01187, EC 3.1.3.25). Catalysed by myo-inositol-1(or 4)-monophosphatase: ABM34_00655, ABM34_01990.
- (R)-2-Methylmalate <=> 2-Methylmaleate. (R)-2-Methylmalate <=> 2-Methylmaleate + H2O (R03896, EC 4.2.1.35). Catalysed by 3-isopropylmalate/(R)-2-methylmalate dehydratase small subunit: leuD (ABM34_06090).
- 2-Methylmaleate <=> D-erythro-3-Methylmalate. 2-Methylmaleate + H2O <=> D-erythro-3-Methylmalate (R03898, EC 4.2.1.35). Catalysed by 3-isopropylmalate/(R)-2-methylmalate dehydratase small subunit: leuD.
- D-erythro-3-Methylmalate <=> 2-Oxobutanoate. 2-Oxobutanoate + CO2 + NADH + H+ <=> D-erythro-3-Methylmalate + NAD+ (R00994, EC 1.1.1.85). Catalysed by 3-isopropylmalate dehydrogenase: ABM34_06100.
- Dihydrolipoylprotein <=> Lipoylprotein. Dihydrolipoylprotein + NAD+ <=> Lipoylprotein + NADH + H+ (R03815, EC 1.8.1.4). Catalysed by dihydrolipoyl dehydrogenase: ABM34_01980.
- 1-Acyl-sn-glycerol 3-phosphate <=> Phosphatidate. Phosphatidate + CoA <=> 1-Acyl-sn-glycerol 3-phosphate + Acyl-CoA (R02241, EC 2.3.1.51). Catalysed by 1-acyl-sn-glycerol-3-phosphate acyltransferase: ABM34_03280.
- (S)-1-Pyrroline-5-carboxylate <=> L-Proline. L-Proline + NAD+ <=> (S)-1-Pyrroline-5-carboxylate + NADH + H+ (R01248, EC 1.5.1.2). Catalysed by pyrroline-5-carboxylate reductase: ABM34_09455.
- Chorismate <=> Prephenate (R01715, EC 5.4.99.5). Catalysed by chorismate mutase: ABM34_00905.
- Phenylpyruvate <=> L-Phenylalanine. L-Phenylalanine + 2-Oxoglutarate <=> Phenylpyruvate + L-Glutamate (R00694, EC 2.6.1.9). Catalysed by histidinol-phosphate aminotransferase: ABM34_11855.
- Succinate semialdehyde <=> Succinate. Succinate semialdehyde + NAD+ + H2O <=> Succinate + NADH + H+ (R00713, EC 1.2.1.16). Catalysed by succinate-semialdehyde dehydrogenase / glutarate-semialdehyde dehydrogenase: ABM34_09055.
- Succinate semialdehyde <=> Succinate. Succinate semialdehyde + NADP+ + H2O <=> Succinate + NADPH + H+ (R00714, EC 1.2.1.16, 1.2.1.79). Catalysed by succinate-semialdehyde dehydrogenase / glutarate-semialdehyde dehydrogenase: ABM34_09055.
- Benzyl alcohol <=> Benzaldehyde. Benzyl alcohol + NAD+ <=> Benzaldehyde + NADH + H+ (R01763, EC 1.1.1.90). Catalysed by aryl-alcohol dehydrogenase: ABM34_02385, ABM34_07355.
- alpha-Isopropylmalate <=> 2-Isopropylmaleate + H2O (R03968, EC 4.2.1.33). Catalysed by 3-isopropylmalate/(R)-2-methylmalate dehydratase small subunit: leuD.
- (2R,3S)-3-Isopropylmalate <=> 2-Isopropylmaleate + H2O (R04001, EC 4.2.1.33). Catalysed by 3-isopropylmalate/(R)-2-methylmalate dehydratase small subunit: leuD.
- (2R,3S)-3-Isopropylmalate <=> (2S)-2-Isopropyl-3-oxosuccinate. (2R,3S)-3-Isopropylmalate + NAD+ <=> (2S)-2-Isopropyl-3-oxosuccinate + NADH + H+ (R04426, EC 1.1.1.85). Catalysed by 3-isopropylmalate dehydrogenase: ABM34_06100.
- Phosphatidate <=> CDP-diacylglycerol. CTP + Phosphatidate <=> Diphosphate + CDP-diacylglycerol (R01799, EC 2.7.7.41). Catalysed by phosphatidate cytidylyltransferase: ABM34_03240.
- Dihydrolipoylprotein <=> Enzyme N6-(dihydrolipoyl)lysine. Dihydrolipoylprotein + Lipoyl-carrier protein E2 <=> Glycine cleavage system H + Enzyme N6-(dihydrolipoyl)lysine (R12432, EC 2.3.1.204). Catalysed by lipoyl-[GcvH]:protein N-lipoyltransferase: ABM34_05680.
- L-Ornithine <=> Putrescine. L-Ornithine <=> Putrescine + CO2 (R00670, EC 4.1.1.17). Catalysed by ornithine decarboxylase: ABM34_12660.
- D-Glucose 1-phosphate <=> D-Glucose 6-phosphate (R08639, EC 5.4.2.2). Catalysed by phosphoglucomutase: ABM34_12210.
- UDP-N-acetyl-alpha-D-glucosamine <=> UDP-N-acetyl-D-mannosamine (R00420, EC 5.1.3.14). Catalysed by UDP-N-acetylglucosamine 2-epimerase (non-hydrolysing): ABM34_11625.
- UDP-alpha-D-galactose <=> UDP-alpha-D-galactofuranose (R00505, EC 5.4.99.9). Catalysed by UDP-galactopyranose mutase: ABM34_07480.
- D-Ribose 5-phosphate <=> 5-Phospho-alpha-D-ribose 1-diphosphate. ATP + D-Ribose 5-phosphate <=> AMP + 5-Phospho-alpha-D-ribose 1-diphosphate (R01049, EC 2.7.6.1). Catalysed by ribose-phosphate pyrophosphokinase: ABM34_05710, ABM34_11105.
- 2-Oxoadipate <=> Glutaryl-CoA. 2-Oxoadipate + CoA + NAD+ <=> Glutaryl-CoA + CO2 + NADH + H+ (R01933, EC 1.2.1.-). Catalysed by dihydrolipoyl dehydrogenase: ABM34_01980.
- 3-Oxostearoyl-[acp] <=> (3R)-3-Hydroxyoctadecanoyl-[acyl-carrier protein]. 3-Oxostearoyl-[acp] + NADPH + H+ <=> (3R)-3-Hydroxyoctadecanoyl-[acyl-carrier protein] + NADP+ (R07763, EC 1.1.1.100). Catalysed by 3-oxoacyl-[acyl-carrier protein] reductase: ABM34_04050, ABM34_06285, ABM34_12080.
- Octanoic acid <=> [Lipoyl-carrier protein E2]-N6-octanoyl-L-lysine. ATP + Octanoic acid + Lipoyl-carrier protein E2 <=> [Lipoyl-carrier protein E2]-N6-octanoyl-L-lysine + AMP + Diphosphate (R12429, EC 6.3.1.20). Catalysed by lipoate---protein ligase: ABM34_02760, ABM34_02765, ABM34_07170.
- CoA <=> Acyl-carrier protein. CoA + Apo-[acyl-carrier protein] <=> Adenosine 3',5'-bisphosphate + Acyl-carrier protein (R01625, EC 2.7.8.7). Catalysed by holo-[acyl-carrier protein] synthase: ABM34_05630.
- Propanoyl-CoA <=> Propanoyl phosphate. Propanoyl-CoA + Orthophosphate <=> Propanoyl phosphate + CoA (R00921, EC 2.3.1.222, 2.3.1.8). Catalysed by phosphate acetyltransferase: eutD; phosphate propanoyltransferase: ABM34_00590.
- Fumarate <=> L-Aspartate. L-Aspartate <=> Fumarate + Ammonia (R00490, EC 4.3.1.1). Catalysed by aspartate ammonia-lyase: aspA (ABM34_05165).
- L-Glutamate <=> L-Glutamine. L-Glutamine + H2O <=> L-Glutamate + Ammonia (R00256, EC 3.5.1.2, 6.3.5.5). Catalysed by carbamoyl-phosphate synthase large subunit: ABM34_02720, ABM34_06840; carbamoyl-phosphate synthase small subunit: ABM34_02725, ABM34_06845; phosphoribosylformylglycinamidine synthase subunit PurQ / glutaminase: ABM34_03315.
- L-Glutamate <=> D-Glutamate (R00260, EC 5.1.1.3). Catalysed by glutamate racemase: ABM34_04785.
- Pyridoxine <=> Pyridoxine phosphate. ATP + Pyridoxine <=> ADP + Pyridoxine phosphate (R01909, EC 2.7.1.35). Catalysed by pyridoxine kinase: ABM34_08555.
- L-Aspartate <=> D-Aspartate (R00491, EC 5.1.1.13). Catalysed by aspartate racemase: ABM34_09680.
- Acetaldehyde <=> Phosphonoacetaldehyde. Phosphonoacetaldehyde + H2O <=> Acetaldehyde + Orthophosphate (R00747, EC 3.11.1.1). Catalysed by phosphonoacetaldehyde hydrolase: ABM34_05255.
- Pyruvate <=> Acetyl phosphate. Pyruvate + Orthophosphate + Oxygen <=> Acetyl phosphate + Hydrogen peroxide + CO2 (R00207, EC 1.2.3.3). Catalysed by pyruvate oxidase: ABM34_06735.
- Acetyl phosphate <=> Acetate. Acetyl phosphate + H2O <=> Acetate + Orthophosphate (R00317, EC 3.6.1.7). Catalysed by acylphosphatase: ABM34_03655.
- Pyruvate <=> Acetyl-CoA. Pyruvate + CoA + NAD+ <=> Acetyl-CoA + CO2 + NADH + H+ (R00209, EC 1.2.1.104). Catalysed by pyruvate dehydrogenase E1 component subunit alpha: ABM34_01965; pyruvate dehydrogenase E1 component subunit beta: ABM34_01970; dihydrolipoyl dehydrogenase: ABM34_01980; pyruvate dehydrogenase E2 component (dihydrolipoyllysine-residue acetyltransferase): ABM34_01975.
- Pyruvate <=> (S)-Lactate. (S)-Lactate + NAD+ <=> Pyruvate + NADH + H+ (R00703, EC 1.1.1.27). Catalysed by L-lactate dehydrogenase: ABM34_02645, ldh (ABM34_05600), ABM34_10645.
- Pyruvate <=> (R)-Lactate. (R)-Lactate + NAD+ <=> Pyruvate + NADH + H+ (R00704, EC 1.1.1.28). Catalysed by D-lactate dehydrogenase: ABM34_01960, ABM34_10630, ABM34_10655.
- Pyruvate <=> L-Cysteine. L-Cysteine + H2O <=> Hydrogen sulfide + Pyruvate + Ammonia (R00782, EC 4.4.1.13). Catalysed by cysteine-S-conjugate beta-lyase: ABM34_08120, ABM34_10175; cysteine-S-conjugate beta-lyase: ABM34_09850.
- L-Cystine <=> Thiocysteine. L-Cystine + H2O <=> Pyruvate + Ammonia + Thiocysteine (R02408, EC 4.4.1.13). Catalysed by cysteine-S-conjugate beta-lyase: ABM34_08120, ABM34_10175; cysteine-S-conjugate beta-lyase: ABM34_09850.
- D-Alanine <=> D-Alanyl-D-alanine. ATP + 2 D-Alanine <=> ADP + Orthophosphate + D-Alanyl-D-alanine (R01150, EC 6.3.2.4). Catalysed by D-alanine-D-alanine ligase: ABM34_11035.
- D-Alanine <=> O-D-Alanyl-poly(ribitol phosphate). ATP + D-Alanine + Poly(ribitol phosphate) <=> AMP + Diphosphate + O-D-Alanyl-poly(ribitol phosphate) (R02718, EC 6.1.1.13). Catalysed by D-alanine--poly(phosphoribitol) ligase subunit 1: ABM34_06180; D-alanine--poly(phosphoribitol) ligase subunit 2: ABM34_06170.
- L-Cysteine + [Enzyme]-cysteine <=> [Enzyme]-S-sulfanylcysteine. [Enzyme]-cysteine + L-Cysteine <=> [Enzyme]-S-sulfanylcysteine + L-Alanine (R07460, EC 2.8.1.7). Catalysed by cysteine desulfurase: ABM34_01750, ABM34_01900.
- Phosphoenolpyruvate <=> Pyruvate. Nucleoside triphosphate + Pyruvate <=> NDP + Phosphoenolpyruvate (R02320, EC 2.7.1.40). Catalysed by pyruvate kinase: ABM34_02375.
- L-Threonine O-3-phosphate <=> D-1-Aminopropan-2-ol O-phosphate. L-Threonine O-3-phosphate <=> D-1-Aminopropan-2-ol O-phosphate + CO2 (R06530, EC 4.1.1.81). Catalysed by threonine-phosphate decarboxylase: ABM34_00670.
- 2-Oxoglutarate <=> Succinyl-CoA. 2-Oxoglutarate + CoA + NAD+ <=> Succinyl-CoA + CO2 + NADH + H+ (R08549, EC 1.2.1.105). Catalysed by dihydrolipoyl dehydrogenase: ABM34_01980.
- D-Glutamate <=> D-Glutamine. D-Glutamine + H2O <=> D-Glutamate + Ammonia (R01579, EC 3.5.1.2). Catalysed by phosphoribosylformylglycinamidine synthase subunit PurQ / glutaminase: ABM34_03315.
- (S)-Malate <=> (S)-Lactate. (S)-Malate <=> (S)-Lactate + CO2 (R11074, EC 4.1.1.101). Catalysed by malolactic enzyme: ABM34_02255.
- (S)-3-Hydroxyisobutyrate <=> (S)-Methylmalonate semialdehyde. (S)-3-Hydroxyisobutyrate + NAD+ <=> (S)-Methylmalonate semialdehyde + NADH + H+ (R05066, EC 1.1.1.31). Catalysed by 3-hydroxyisobutyrate dehydrogenase: ABM34_11200.
- 2-Phenylacetamide <=> Phenylacetic acid. 2-Phenylacetamide + H2O <=> Phenylacetic acid + Ammonia (R02540, EC 3.5.1.4). Catalysed by amidase: ABM34_06705.
- Mandelonitrile <=> Prunasin. Prunasin + H2O <=> Mandelonitrile + D-Glucose (R02558, EC 3.2.1.21). Catalysed by beta-glucosidase: ABM34_00435.
- Prunasin <=> Amygdalin. Prunasin + D-Glucose <=> Amygdalin + H2O (R02985, EC 3.2.1.21). Catalysed by beta-glucosidase: ABM34_00435.
- Quercetin <=> Isoquercitrin. Isoquercitrin + H2O <=> Quercetin + beta-D-Glucose (R13065, EC 3.2.1.21). Catalysed by beta-glucosidase: ABM34_00435.
- GTP <=> Guanosine 3'-diphosphate 5'-triphosphate. ATP + GTP <=> AMP + Guanosine 3'-diphosphate 5'-triphosphate (R00429, EC 2.7.6.5). Catalysed by GTP diphosphokinase / guanosine-3',5'-bis(diphosphate) 3'-diphosphatase: ABM34_03005; GTP pyrophosphokinase: ABM34_06520, ABM34_11990.
- Guanosine 3'-diphosphate 5'-triphosphate <=> Guanosine 3',5'-bis(diphosphate). Guanosine 3'-diphosphate 5'-triphosphate + H2O <=> Guanosine 3',5'-bis(diphosphate) + Orthophosphate (R03409, EC 3.6.1.11, 3.6.1.40). Catalysed by exopolyphosphatase / guanosine-5'-triphosphate,3'-diphosphate pyrophosphatase: ABM34_05765.
- Guanosine 3',5'-bis(diphosphate) <=> GDP. Guanosine 3',5'-bis(diphosphate) + H2O <=> GDP + Diphosphate (R00336, EC 3.1.7.2). Catalysed by GTP diphosphokinase / guanosine-3',5'-bis(diphosphate) 3'-diphosphatase: ABM34_03005.
- GDP <=> GTP. GTP + Pyruvate <=> GDP + Phosphoenolpyruvate (R00430, EC 2.7.1.40). Catalysed by pyruvate kinase: ABM34_02375.
- Guanine <=> GMP. GMP + Diphosphate <=> Guanine + 5-Phospho-alpha-D-ribose 1-diphosphate (R01229, EC 2.4.2.22, 2.4.2.8). Catalysed by hypoxanthine phosphoribosyltransferase: ABM34_05560; xanthine phosphoribosyltransferase: ABM34_11430.
- Xanthine <=> Xanthosine 5'-phosphate. Xanthosine 5'-phosphate + Diphosphate <=> Xanthine + 5-Phospho-alpha-D-ribose 1-diphosphate (R02142, EC 2.4.2.22, 2.4.2.8). Catalysed by hypoxanthine phosphoribosyltransferase: ABM34_05560; xanthine phosphoribosyltransferase: ABM34_11430.
- GTP <=> dGTP. dGTP + Thioredoxin disulfide + H2O <=> GTP + Thioredoxin (R02020, EC 1.17.4.2). Catalysed by ribonucleoside-triphosphate reductase (thioredoxin): ABM34_11885.
- dGTP <=> dGMP. dGTP + H2O <=> dGMP + Diphosphate (R01855, EC 3.6.1.-). Catalysed by XTP/dITP diphosphohydrolase: ABM34_04780, ABM34_08285.
- Dihydrofolate <=> Folate. Dihydrofolate + NAD+ <=> Folate + NADH + H+ (R02235, EC 1.5.1.3). Catalysed by dihydrofolate reductase: ABM34_02505.
- Folate <=> Tetrahydrofolate. Tetrahydrofolate + 2 NAD+ <=> Folate + 2 NADH + 2 H+ (R00937, EC 1.5.1.3). Catalysed by dihydrofolate reductase: ABM34_02505.
- Folinic acid <=> 5,10-Methenyltetrahydrofolate. ATP + Folinic acid + H+ <=> ADP + Orthophosphate + 5,10-Methenyltetrahydrofolate (R02301, EC 6.3.3.2). Catalysed by 5-formyltetrahydrofolate cyclo-ligase: ABM34_03615.
- Tetrahydrofolate <=> 10-Formyltetrahydrofolate. L-Methionyl-tRNA + 10-Formyltetrahydrofolate <=> Tetrahydrofolate + N-Formylmethionyl-tRNA (R03940, EC 2.1.2.9). Catalysed by methionyl-tRNA formyltransferase: ABM34_03460.
- Tetrahydrofolate <=> 5,10-Methenyltetrahydrofolate. 5'-Phosphoribosylglycinamide + 5,10-Methenyltetrahydrofolate + H2O <=> 5'-Phosphoribosyl-N-formylglycinamide + Tetrahydrofolate (R04326, EC 2.1.2.2). Catalysed by phosphoribosylglycinamide formyltransferase 1: ABM34_03295.
- Folate <=> Tetrahydrofolate. Tetrahydrofolate + 2 NADP+ <=> Folate + 2 NADPH + 2 H+ (R00940, EC 1.5.1.3). Catalysed by dihydrofolate reductase: ABM34_02505.
- Dihydrofolate <=> Folate. Dihydrofolate + NADP+ <=> Folate + NADPH + H+ (R02236, EC 1.5.1.3). Catalysed by dihydrofolate reductase: ABM34_02505.
- L-Methionine <=> Methanethiol. O-Acetyl-L-homoserine + Methanethiol <=> L-Methionine + Acetate (R00651, EC 2.5.1.49). Catalysed by O-acetylhomoserine (thiol)-lyase: ABM34_09870, ABM34_10200.
- AMP <=> Adenine. AMP + Diphosphate <=> Adenine + 5-Phospho-alpha-D-ribose 1-diphosphate (R00190, EC 2.4.2.7). Catalysed by adenine phosphoribosyltransferase: ABM34_03130.
- 3',5'-Cyclic AMP <=> AMP. 3',5'-Cyclic AMP + H2O <=> AMP (R00191, EC 3.1.4.53). Catalysed by 3',5'-cyclic-AMP phosphodiesterase: ABM34_12650.
- ATP <=> dATP. dATP + Thioredoxin disulfide + H2O <=> ATP + Thioredoxin (R02014, EC 1.17.4.2). Catalysed by ribonucleoside-triphosphate reductase (thioredoxin): ABM34_11885.
- dATP <=> dADP. dATP + Pyruvate <=> dADP + Phosphoenolpyruvate (R01138, EC 2.7.1.40). Catalysed by pyruvate kinase: ABM34_02375.
- dADP <=> dAMP. ATP + dAMP <=> ADP + dADP (R01547, EC 2.7.4.3). Catalysed by adenylate kinase: ABM34_05350.
- Cob(I)yrinate a,c diamide <=> Adenosyl cobyrinate a,c diamide. Cob(I)yrinate a,c diamide + ATP <=> Adenosyl cobyrinate a,c diamide + Triphosphate (R05220, EC 2.5.1.17). Catalysed by cob(I)alamin adenosyltransferase: ABM34_00605, ABM34_00660, ABM34_00820.
- 1-(5'-Phosphoribosyl)-5-amino-4-imidazolecarboxamide <=> 5-Amino-4-imidazolecarboxyamide. 1-(5'-Phosphoribosyl)-5-amino-4-imidazolecarboxamide + Diphosphate <=> 5-Amino-4-imidazolecarboxyamide + 5-Phospho-alpha-D-ribose 1-diphosphate (R04378, EC 2.4.2.7). Catalysed by adenine phosphoribosyltransferase: ABM34_03130.
- Hypoxanthine <=> Adenine. Adenine + H2O <=> Hypoxanthine + Ammonia (R01244, EC 3.5.4.2). Catalysed by adenine deaminase: ABM34_00515.
- IMP <=> Hypoxanthine. IMP + Diphosphate <=> Hypoxanthine + 5-Phospho-alpha-D-ribose 1-diphosphate (R01132, EC 2.4.2.8). Catalysed by hypoxanthine phosphoribosyltransferase: ABM34_05560.
- IMP <=> GMP. IMP + Ammonia + NADP+ <=> GMP + NADPH + H+ (R01134, EC 1.7.1.7). Catalysed by GMP reductase: ABM34_03930.
- Dimethylallyl diphosphate <=> tRNA containing 6-isopentenyladenosine. Dimethylallyl diphosphate + tRNA adenine <=> Diphosphate + tRNA containing 6-isopentenyladenosine (R01122, EC 2.5.1.75). Catalysed by tRNA dimethylallyltransferase: ABM34_03580.
- D-Fructose <=> D-Fructose 6-phosphate. ATP + D-Fructose <=> ADP + D-Fructose 6-phosphate (R00760, EC 2.7.1.4). Catalysed by fructokinase: ABM34_09730.
- D-Fructose 1-phosphate <=> Glycerone phosphate. D-Fructose 1-phosphate <=> Glycerone phosphate + D-Glyceraldehyde (R02568, EC 4.1.2.13). Catalysed by fructose-bisphosphate aldolase, class II: ABM34_11615.
- D-Fructose 1-phosphate <=> D-Fructose 1,6-bisphosphate. ATP + D-Fructose 1-phosphate <=> ADP + D-Fructose 1,6-bisphosphate (R13203, EC 2.7.1.56). Catalysed by 1-phosphofructokinase: ABM34_02310.
- D-Mannose <=> D-Mannose 6-phosphate. Protein N(pi)-phospho-L-histidine + D-Mannose <=> Protein histidine + D-Mannose 6-phosphate (R02630, EC 2.7.1.191). Catalysed by mannose PTS system EIIAB component: ABM34_04960; mannose PTS system EIIC component: ABM34_04955; mannose PTS system EIID component: ABM34_04950.
- D-Fructose <=> D-Fructose 1-phosphate. Protein N(pi)-phospho-L-histidine + D-Fructose <=> Protein histidine + D-Fructose 1-phosphate (R03232, EC 2.7.1.202). Catalysed by fructose PTS system EIIBC or EIIC component: ABM34_02305.
- alpha-D-Glucose <=> beta-D-Glucose (R01602, EC 5.1.3.3). Catalysed by aldose 1-epimerase: ABM34_03065.
- beta-D-Glucose <=> beta-D-Glucose 6-phosphate. ATP + beta-D-Glucose <=> ADP + beta-D-Glucose 6-phosphate (R01600, EC 2.7.1.2). Catalysed by glucokinase: ABM34_03600.
- alpha-D-Glucose <=> Dextrin. Dextrin + H2O <=> D-Glucose + Dextrin (R01791, EC 3.2.1.10). Catalysed by oligo-1,6-glucosidase: ABM34_10455.
- alpha-D-Glucose 6-phosphate <=> alpha-D-Glucose. Protein N(pi)-phospho-L-histidine + D-Glucose <=> Protein histidine + alpha-D-Glucose 6-phosphate (R02738, EC 2.7.1.199). Catalysed by sugar PTS system EIIA component: ABM34_02620.
- Cytidine <=> Uridine. Cytidine + H2O <=> Uridine + Ammonia (R01878, EC 3.5.4.5). Catalysed by cytidine deaminase: ABM34_02935.
- Uridine <=> Uracil. Uridine + H2O <=> Uracil + D-Ribose (R01080, EC 3.2.2.3, 3.2.2.8). Catalysed by pyrimidine-specific ribonucleoside hydrolase: ABM34_10220.
- Cytidine <=> Cytosine. Cytidine + H2O <=> Cytosine + D-Ribose (R02137, EC 3.2.2.8). Catalysed by pyrimidine-specific ribonucleoside hydrolase: ABM34_10220.
- CDP <=> CMP. ATP + CMP <=> ADP + CDP (R00512, EC 2.7.4.25). Catalysed by CMP/dCMP kinase: ABM34_02465.
- CTP <=> dCTP. dCTP + Thioredoxin disulfide + H2O <=> CTP + Thioredoxin (R02022, EC 1.17.4.2). Catalysed by ribonucleoside-triphosphate reductase (thioredoxin): ABM34_11885.
- dUTP <=> UTP. dUTP + Thioredoxin disulfide + H2O <=> UTP + Thioredoxin (R02023, EC 1.17.4.2). Catalysed by ribonucleoside-triphosphate reductase (thioredoxin): ABM34_11885.
- dUDP <=> dUMP. ATP + dUMP <=> ADP + dUDP (R02098, EC 2.7.4.9). Catalysed by dTMP kinase: ABM34_05030.
- L-Serine <=> 5,10-Methylenetetrahydromethanopterin. L-Serine + 5,6,7,8-Tetrahydromethanopterin <=> 5,10-Methylenetetrahydromethanopterin + Glycine + H2O (R09099, EC 2.1.2.1). Catalysed by glycine hydroxymethyltransferase: glyA.
- Hydroxyproline <=> L-1-Pyrroline-3-hydroxy-5-carboxylate. Hydroxyproline + NAD+ <=> L-1-Pyrroline-3-hydroxy-5-carboxylate + NADH + H+ (R03291, EC 1.5.1.2). Catalysed by pyrroline-5-carboxylate reductase: ABM34_09455.
- Hydroxyproline <=> L-1-Pyrroline-3-hydroxy-5-carboxylate. Hydroxyproline + NADP+ <=> L-1-Pyrroline-3-hydroxy-5-carboxylate + NADPH + H+ (R03293, EC 1.5.1.2). Catalysed by pyrroline-5-carboxylate reductase: ABM34_09455.
- alpha-D-Ribose 1-phosphate <=> D-Ribose 5-phosphate (R01057, EC 5.4.2.2). Catalysed by phosphoglucomutase: ABM34_12210.
- UMP <=> Uracil. UMP + Diphosphate <=> Uracil + 5-Phospho-alpha-D-ribose 1-diphosphate (R00966, EC 2.4.2.9). Catalysed by uracil phosphoribosyltransferase: ABM34_01630; pyrimidine operon attenuation protein / uracil phosphoribosyltransferase: ABM34_02730.
- Thiamin diphosphate <=> Thiamin monophosphate. Thiamin diphosphate + H2O <=> Thiamin monophosphate + Orthophosphate (R00615, EC 3.6.1.-). Catalysed by ribosome biogenesis GTPase / thiamine phosphate phosphatase: ABM34_03440.
- Thiamin diphosphate <=> Thiamin triphosphate. Thiamin diphosphate + ADP <=> Thiamin triphosphate + AMP (R11319, EC 2.7.4.3). Catalysed by adenylate kinase: ABM34_05350.
- Inositol 1-phosphate <=> myo-Inositol. Inositol 1-phosphate + H2O <=> myo-Inositol + Orthophosphate (R01185, EC 3.1.3.25). Catalysed by myo-inositol-1(or 4)-monophosphatase: ABM34_00655, ABM34_01990.
- myo-Inositol <=> 2,4,6/3,5-Pentahydroxycyclohexanone. myo-Inositol + NAD+ <=> 2,4,6/3,5-Pentahydroxycyclohexanone + NADH + H+ (R01183, EC 1.1.1.18). Catalysed by myo-inositol 2-dehydrogenase / D-chiro-inositol 1-dehydrogenase: ABM34_10235, ABM34_10245, ABM34_10255, ABM34_10260, ABM34_10270, ABM34_10290.
- 2,4,6/3,5-Pentahydroxycyclohexanone <=> 3D-3,5/4-Trihydroxycyclohexane-1,2-dione. 2,4,6/3,5-Pentahydroxycyclohexanone <=> 3D-3,5/4-Trihydroxycyclohexane-1,2-dione + H2O (R02782, EC 4.2.1.44). Catalysed by inosose dehydratase: ABM34_10250.
- Menaquinone <=> Menaquinol. Menaquinone + H+ + NADH <=> Menaquinol + NAD+ (R02964, EC 1.6.5.2). Catalysed by NAD(P)H dehydrogenase (quinone): ABM34_06045, ABM34_07575; NAD(P)H dehydrogenase (quinone): ABM34_10210.
- 2-Polyprenyl-6-methoxy-1,4-benzoquinone <=> 2-Polyprenyl-3-methyl-6-methoxy-1,4-benzoquinone. 2-Polyprenyl-6-methoxy-1,4-benzoquinone + S-Adenosyl-L-methionine <=> 2-Polyprenyl-3-methyl-6-methoxy-1,4-benzoquinone + S-Adenosyl-L-homocysteine (R08774). Catalysed by demethylmenaquinone methyltransferase / 2-methoxy-6-polyprenyl-1,4-benzoquinol methylase: ABM34_10725.
- Links Ubiquinol and Ubiquinone. 2 Ubiquinol + Oxygen + 4 H+ <=> 2 Ubiquinone + 2 H2O + 4 H+ (R11325, EC 7.1.1.7). Catalysed by cytochrome bd ubiquinol oxidase subunit I: ABM34_09420; cytochrome bd ubiquinol oxidase subunit II: ABM34_09415.
- meso-2,6-Diaminoheptanedioate <=> UDP-N-acetylmuramoyl-L-alanyl-gamma-D-glutamyl-meso-2,6-diaminopimelate. ATP + UDP-N-acetylmuramoyl-L-alanyl-D-glutamate + meso-2,6-Diaminoheptanedioate <=> ADP + Orthophosphate + UDP-N-acetylmuramoyl-L-alanyl-gamma-D-glutamyl-meso-2,6-diaminopimelate (R02788, EC 6.3.2.13). Catalysed by UDP-N-acetylmuramoyl-L-alanyl-D-glutamate--2,6-diaminopimelate ligase: ABM34_09675.
- UDP-N-acetylmuramoyl-L-alanyl-gamma-D-glutamyl-meso-2,6-diaminopimelate <=> UDP-N-acetylmuramoyl-L-alanyl-D-glutamyl-6-carboxy-L-lysyl-D-alanyl-D-alanine. ATP + UDP-N-acetylmuramoyl-L-alanyl-gamma-D-glutamyl-meso-2,6-diaminopimelate + D-Alanyl-D-alanine <=> ADP + Orthophosphate + UDP-N-acetylmuramoyl-L-alanyl-D-glutamyl-6-carboxy-L-lysyl-D-alanyl-D-alanine (R04617, EC 6.3.2.10). Catalysed by UDP-N-acetylmuramoyl-tripeptide--D-alanyl-D-alanine ligase: ABM34_05640.
- UDP-N-acetylmuramoyl-L-alanyl-D-glutamyl-6-carboxy-L-lysyl-D-alanyl-D-alanine <=> Undecaprenyl-diphospho-N-acetylmuramoyl-L-alanyl-D-glutamyl-meso-2,6-diaminopimeloyl-D-alanyl-D-alanine. UDP-N-acetylmuramoyl-L-alanyl-D-glutamyl-6-carboxy-L-lysyl-D-alanyl-D-alanine + di-trans,poly-cis-Undecaprenyl phosphate <=> UMP + Undecaprenyl-diphospho-N-acetylmuramoyl-L-alanyl-D-glutamyl-meso-2,6-diaminopimeloyl-D-alanyl-D-alanine (R05630, EC 2.7.8.13). Catalysed by phospho-N-acetylmuramoyl-pentapeptide-transferase: ABM34_01825.
